One subsystem of Lactobacillus fermentum F-6 (Tjmoutinho/Lactobacillus), a genome-scale metabolic model of Limosilactobacillus fermentum: 26 reactions and 22 genes.
The model file names no subsystems; reactions are grouped by the subsystem or pathway that their identifiers have in BiGG, VMH, KEGG or MetaCyc, so a group may be only a fragment of its pathway.

reaction | equation | compartment | EC | gene rule | PMID
Creatinine iminohydrolase | H2O + H+ + Creatinine <-> NH3 + N-Methylhydantoin | cytosol | 3.5.4.1, 3.5.4.21 | 767453_._3_._peg_._809 | -
1-Pyrroline-4-hydroxy-2-carboxylate aminohydrolase (decyclizing) | NH3 + 2,5-Dioxopentanoate -> H2O + H+ + 1-Pyrroline-4-hydroxy-2-carboxylate | cytosol | 3.5.4.22 | 767453_._3_._peg_._811 | -
gamma-glutamyl-gamma aminobutyric acid dehydrogenase | H2O + NADP + gamma-glutamyl-gamma-butyraldehyde -> NADPH + 2 H+ + gamma-Glutamyl-GABA | cytosol | 1.2.1.- | 767453_._3_._peg_._916 | -
L-Arginine iminohydrolase | H2O + L-Arginine -> NH3 + Citrulline | cytosol | 3.5.3.6 | 767453_._3_._peg_._322 or 767453_._3_._peg_._322 | -
N2-Acetyl-L-ornithine:2-oxoglutarate aminotransferase | 2-Oxoglutarate + N-Acetylornithine <-> L-Glutamate + 2-Acetamido-5-oxopentanoate | cytosol | 2.6.1.11 | 767453_._3_._peg_._741 | -
ATP:L-glutamate 5-phosphotransferase | ATP + L-Glutamate <-> ADP + L-Glutamyl 5-phosphate | cytosol | 2.7.2.11 | 767453_._3_._peg_._1482 | -
L-glutamate-5-semialdehyde:NADP+ 5-oxidoreductase (phosphorylating) | NADPH + H+ + L-Glutamyl 5-phosphate -> NADP + Phosphate + L-Glutamate5-semialdehyde | cytosol | 1.2.1.41 | 767453_._3_._peg_._1481 | -
L-glutamate 5-semialdehyde dehydratase (spontaneous) | L-Glutamate5-semialdehyde -> H2O + H+ + 1-Pyrroline-5-carboxylate | cytosol | - | - | -
L-Proline:NADP+ 5-oxidoreductase | NADP + L-Proline <-> NADPH + 2 H+ + 1-Pyrroline-5-carboxylate | cytosol | 1.5.1.2 | 767453_._3_._peg_._1523 | -
L-Proline:NAD+ 5-oxidoreductase | NAD + L-Proline <-> NADH + 2 H+ + 1-Pyrroline-5-carboxylate | cytosol | 1.5.1.2 | 767453_._3_._peg_._1523 | -
Acetyl-CoA:L-glutamate N-acetyltransferase | Acetyl-CoA + L-Glutamate -> CoA + H+ + N-Acetyl-L-glutamate | cytosol | 2.3.1.1 | 767453_._3_._peg_._743 | -
N2-Acetyl-L-ornithine:L-glutamate N-acetyltransferase | L-Glutamate + N-Acetylornithine <-> Ornithine + N-Acetyl-L-glutamate | cytosol | 2.3.1.35 | 767453_._3_._peg_._743 | -
L-ornithine carboxy-lyase (putrescine-forming) | Ornithine + H+ -> CO2 + Putrescine | cytosol | 4.1.1.17 | 767453_._3_._peg_._910 | -
L-ornithine ammonia-lyase (cyclizing; L-proline-forming) | Ornithine -> NH3 + L-Proline | cytosol | 4.3.1.12 | 767453_._3_._peg_._999 | -
L-Arginine:4-aminobutanoate amidinotransferase | L-Arginine + GABA <-> Ornithine + 4-Guanidinobutanoate | cytosol | 2.1.4.1 | 767453_._3_._peg_._1918 | -
Carbamoyl-phosphate:L-ornithine carbamoyltransferase | Ornithine + Carbamoylphosphate -> Phosphate + H+ + Citrulline | cytosol | 2.1.3.3 | 767453_._3_._peg_._320 | -
4-Guanidinobutanoate amidinohydrolase | H2O + 4-Guanidinobutanoate <-> Urea + GABA | cytosol | 3.5.3.7 | 767453_._3_._peg_._975 | -
ATP:N-acetyl-L-glutamate 5-phosphotransferase | ATP + N-Acetyl-L-glutamate <-> ADP + n-acetylglutamyl-phosphate | cytosol | 2.7.2.8 | 767453_._3_._peg_._742 or 767453_._3_._peg_._742 | -
N-acetyl-L-glutamate-5-semialdehyde:NADP+ 5-oxidoreductase (phosphrylating) | NADPH + H+ + n-acetylglutamyl-phosphate -> NADP + Phosphate + 2-Acetamido-5-oxopentanoate | cytosol | 1.2.1.38 | 767453_._3_._peg_._744 | -
4-Guanidinobutanamide amidohydrolase | H2O + 4-Guanidinobutanamide -> NH3 + 4-Guanidinobutanoate | cytosol | 3.5.1.4 | 767453_._3_._peg_._363 | -
L-Arginine amidinohydrolase | H2O + L-Arginine -> Ornithine + Urea | cytosol | 3.5.3.1 | 767453_._3_._peg_._1821 | -
carbamoyl-phosphate:N2-acetyl-L-ornithine carbamoyltransferase | Carbamoylphosphate + N-Acetylornithine -> Phosphate + H+ + N-Acetyl-L-citrulline | cytosol | 2.1.3.9 | 767453_._3_._peg_._1917 or 767453_._3_._peg_._1920 | -
4-aminobutanal:NAD+ 1-oxidoreductase | H2O + NAD + 4-Aminobutanal -> NADH + 2 H+ + GABA | cytosol | 1.2.1.-, 1.2.1.19, 1.2.1.3 | 767453_._3_._peg_._916 | -
rxn05126 | H2O + NAD + gamma-glutamyl-gamma-butyraldehyde -> NADH + 2 H+ + gamma-Glutamyl-GABA | cytosol | 1.2.1.- | 767453_._3_._peg_._916 | -
N2-succinyl-L-arginine iminohydrolase (decarboxylating) | 2 H2O + 2 H+ + N2-Succinyl-L-arginine -> CO2 + 2 NH3 + N2-Succinyl-L-ornithine | cytosol | 2.6.1.69, 3.5.3.23 | 767453_._3_._peg_._322 | -
Urea-1-carboxylate amidohydrolase | H2O + 3 H+ + Allophanate -> 2 CO2 + 2 NH3 | cytosol | 3.5.1.54 | 767453_._3_._peg_._1786 and 767453_._3_._peg_._1787 | -

Subsystem: Arginine and proline metabolism